stearate biosynthesis IV in Acutalibacter muris
Subsystem of KB18 (AGStecher/OMM12-Resource), a genome-scale metabolic model of Acutalibacter muris. It holds 82 reactions and 5 genes.

1. Butanoate:CoA ligase (AMP-forming), EC 6.2.1.2, 6.2.1.3
   ATP + CoA + Butyrate → H+ + AMP + PPi + Butyryl-CoA  (cytosol)
   Genes: QQR29184_1

2. Palmitate:CoA ligase (AMP-forming), EC 6.2.1.2, 6.2.1.3
   ATP + CoA + Palmitate → H+ + AMP + PPi + Palmitoyl-CoA  (cytosol)
   Genes: QQR29184_1

3. FACOAL140(ISO), EC 6.2.1.2, 6.2.1.3
   ATP + CoA + fa1 → AMP + PPi + fa1coa  (cytosol)
   Genes: QQR29184_1

4. FACOAL150(anteiso), EC 6.2.1.2, 6.2.1.3
   ATP + CoA + fa4 → AMP + PPi + fa4coa  (cytosol)
   Genes: QQR29184_1

5. FACOAL150(ISO), EC 6.2.1.2, 6.2.1.3
   ATP + CoA + fa3 → AMP + PPi + fa3coa  (cytosol)
   Genes: QQR29184_1

6. FACOAL160(ISO), EC 6.2.1.2, 6.2.1.3
   ATP + CoA + fa6 → AMP + PPi + fa6coa  (cytosol)
   Genes: QQR29184_1

7. FACOAL170(anteiso), EC 6.2.1.2, 6.2.1.3
   ATP + CoA + fa12 → AMP + PPi + fa12coa  (cytosol)
   Genes: QQR29184_1

8. FACOAL170(ISO), EC 6.2.1.2, 6.2.1.3
   ATP + CoA + fa11 → AMP + PPi + fa11coa  (cytosol)
   Genes: QQR29184_1

9. (3R)-3-Hydroxybutanoyl-[acyl-carrier-protein] hydro-lyase, EC 4.2.1.59, 4.2.1.58, 4.2.1.60, 4.2.1.61
   (R)-3-Hydroxybutanoyl-[acyl-carrier protein] → H2O + But-2-enoyl-[acyl-carrier protein]  (cytosol)

10. 3-hydroxyacyl-[acyl-carrier-protein] dehydratase (n-C4:0), EC 4.2.1.59, 4.2.1.58, 4.2.1.60, 4.2.1.61
   (R)-3-Hydroxyacyl-[acyl-carrier protein] ⇌ H2O + But-2-enoyl-[acyl-carrier protein]  (cytosol)

11. (3R)-3-Hydroxybutanoyl-[acyl-carrier-protein] hydro-lyase, EC 2.3.1.86
   D-3-Hydroxyhexanoyl-[acp] ⇌ H2O + (2E)-Hexenoyl-[acp]  (cytosol)
   Genes: QQR29184_1

12. (3R)-3-Hydroxypalmitoyl-[acyl-carrier-protein] hydro-lyase, EC 2.3.1.86
   R-3-hydroxypalmitoyl-acyl-carrierprotein- ⇌ H2O + (2E)-Hexadecenoyl-[acp]  (cytosol)
   Genes: QQR29184_1

13. (3R)-3-Hydroxybutanoyl-[acyl-carrier-protein] hydro-lyase, EC 2.3.1.86
   (R)-3-Hydroxyoctanoyl-[acyl-carrier protein] → H2O + (2E)-Octenoyl-[acp]  (cytosol)
   Genes: QQR29184_1

14. (3R)-3-Hydroxypalmitoyl-[acyl-carrier-protein] hydro-lyase, EC 2.3.1.86
   HMA ⇌ H2O + (2E)-Tetradecenoyl-[acp]  (cytosol)
   Genes: QQR29184_1

15. (3R)-3-Hydroxypalmitoyl-[acyl-carrier-protein]:NADP+ oxidoreductase, EC 2.3.1.86
   NADP + R-3-hydroxypalmitoyl-acyl-carrierprotein- ⇌ H+ + NADPH + 3-oxohexadecanoyl-acp  (cytosol)
   Genes: QQR29184_1 or QQR32060_1

16. (3R)-3-Hydroxyhexanoyl-[acyl-carrier-protein]:NADP+ oxidoreductase, EC 2.3.1.86
   NADP + D-3-Hydroxyhexanoyl-[acp] ⇌ H+ + NADPH + 3-Oxohexanoyl-[acp]  (cytosol)
   Genes: QQR29184_1 or QQR32060_1

17. (3R)-3-Hydroxybutanoyl-[acyl-carrier protein]:NADP+ oxidoreductase, EC 2.3.1.86
   NADP + (R)-3-Hydroxybutanoyl-[acyl-carrier protein] ⇌ H+ + NADPH + Acetoacetyl-ACP  (cytosol)
   Genes: QQR29184_1 or QQR32060_1

18. (3R)-3-Hydroxydodecanoyl-[acyl-carrier-protein]:NADP+ oxidoreductase, EC 2.3.1.86
   NADP + D-3-Hydroxydodecanoyl-[acp] ⇌ H+ + NADPH + 3-oxododecanoyl-acp  (cytosol)
   Genes: QQR29184_1 or QQR32060_1

19. (3R)-3-Hydroxyoctanoyl-[acyl-carrier-protein]:NADP+ oxidoreductase, EC 2.3.1.86
   NADP + (R)-3-Hydroxyoctanoyl-[acyl-carrier protein] ⇌ H+ + NADPH + 3-oxooctanoyl-acp  (cytosol)
   Genes: QQR29184_1 or QQR32060_1

20. (3R)-3-Hydroxytetradecanoyl-[acyl-carrier-protein]:NADP+ oxidoreductase, EC 2.3.1.86
   NADP + HMA ⇌ H+ + NADPH + 3-oxotetradecanoyl-acp  (cytosol)
   Genes: QQR29184_1 or QQR32060_1

21. Octanoyl-[acyl-carrier protein]:malonyl-[acyl-carrier-protein] C-acyltransferase (decarboxylating), EC 2.3.1.179, 2.3.1.41
   H+ + Octanoyl-ACP + Malonyl-acyl-carrierprotein- → CO2 + 3-oxodecanoyl-acp + ACP  (cytosol)
   Genes: QQR28498_1 or QQR28501_1 or QQR29184_1

22. (3R)-3-Hydroxydecanoyl-[acyl-carrier-protein]:NADP+ oxidoreductase, EC 2.3.1.86
   H+ + NADPH + 3-oxodecanoyl-acp → NADP + (R)-3-Hydroxydecanoyl-[acyl-carrier protein]  (cytosol)
   Genes: QQR29184_1 or QQR32060_1

23. (3R)-3-Hydroxybutanoyl-[acyl-carrier-protein] hydro-lyase, EC 2.3.1.86
   (R)-3-Hydroxydecanoyl-[acyl-carrier protein] ⇌ H2O + (2E)-Decenoyl-[acp]  (cytosol)
   Genes: QQR29184_1

24. Tetradecanoyl-[acyl-carrier protein]:malonyl-[acyl-carrier-protein] C-acyltransferase (decarboxylating), EC 2.3.1.179, 2.3.1.41
   H+ + Myristoyl-ACP + Malonyl-acyl-carrierprotein- → CO2 + 3-oxohexadecanoyl-acp + ACP  (cytosol)
   Genes: QQR28498_1 or QQR28501_1 or QQR29184_1

25. dodecanoyl-[acyl-carrier-protein]:malonyl-[acyl-carrier-protein] C-acyltransferase (decarboxylating), EC 2.3.1.179, 2.3.1.41
   H+ + Dodecanoyl-ACP + Malonyl-acyl-carrierprotein- → CO2 + 3-oxotetradecanoyl-acp + ACP  (cytosol)
   Genes: QQR28498_1 or QQR28501_1 or QQR29184_1

26. butyryl-[acyl-carrier protein]:malonyl-[acyl-carrier-protein] C-acyltransferase (decarboxylating), EC 2.3.1.179, 2.3.1.41
   H+ + Butyryl-ACP + Malonyl-acyl-carrierprotein- → CO2 + 3-Oxohexanoyl-[acp] + ACP  (cytosol)
   Genes: QQR28498_1 or QQR28501_1 or QQR29184_1

27. Decanoyl-[acyl-carrier protein]:malonyl-[acyl-carrier-protein] C-acyltransferase (decarboxylating), EC 2.3.1.179, 2.3.1.41
   H+ + Decanoyl-ACP + Malonyl-acyl-carrierprotein- → CO2 + 3-oxododecanoyl-acp + ACP  (cytosol)
   Genes: QQR28498_1 or QQR28501_1 or QQR29184_1

28. hexanoyl-[acyl-carrier protein]:malonyl-[acyl-carrier-protein] C-acyltransferase (decarboxylating), EC 2.3.1.179, 2.3.1.41
   H+ + Hexanoyl-ACP + Malonyl-acyl-carrierprotein- → CO2 + 3-oxooctanoyl-acp + ACP  (cytosol)
   Genes: QQR28498_1 or QQR28501_1 or QQR29184_1

29. Dodecanoyl-[acyl-carrier-protein] hydrolase, EC 3.1.2.21
   H2O + Dodecanoyl-ACP → H+ + ACP + ddca  (cytosol)
   Genes: QQR30968_1

30. acyl-coenzyme A ligase, EC 6.2.1.2, 6.2.1.3
   ATP + CoA + ddca → H+ + AMP + PPi + Lauroyl-CoA  (cytosol)
   Genes: QQR29184_1

31. (3R)-3-Hydroxypalmitoyl-[acyl-carrier protein] hydro-lyase, EC 4.2.1.59, 4.2.1.58, 4.2.1.60, 4.2.1.61
   R-3-hydroxypalmitoyl-acyl-carrierprotein- ⇌ H2O + 2-Hexadecenoyl-[acyl-carrier protein]  (cytosol)

32. 3-oxoacyl-[acyl-carrier-protein] synthase (n-C12:1), EC 2.3.1.179, 2.3.1.41
   H+ + Malonyl-acyl-carrierprotein- + cis-dec-3-enoyl-[acyl-carrier protein] → CO2 + ACP + 3-oxo-cis-dodec-5-enoyl-[acyl-carrier protein]  (cytosol)
   Genes: QQR28498_1

33. 3-oxoacyl-[acyl-carrier-protein] reductase (n-C12:1), EC 1.1.1.100
   H+ + NADPH + 3-oxo-cis-dodec-5-enoyl-[acyl-carrier protein] ⇌ NADP + (R)-3-hydroxy-cis-dodec-5-enoyl-[acyl-carrier protein]  (cytosol)
   Genes: QQR32060_1

34. 3-hydroxyacyl-[acyl-carrier-protein] dehydratase (n-C12:1), EC 4.2.1.59, 4.2.1.58, 4.2.1.60, 4.2.1.61
   (R)-3-hydroxy-cis-dodec-5-enoyl-[acyl-carrier protein] → H2O + trans-3-cis-5-dodecenoyl-[acyl-carrier protein]  (cytosol)

35. 3-oxoacyl-[acyl-carrier-protein] synthase (n-C14:1), EC 2.3.1.179, 2.3.1.41
   H+ + Malonyl-acyl-carrierprotein- + cis-dodec-5-enoyl-[acyl-carrier protein] → CO2 + ACP + 3-oxo-cis-myristol-7-eoyl-[acyl-carrier protein]  (cytosol)
   Genes: QQR28498_1

36. 3-oxoacyl-[acyl-carrier-protein] reductase (n-C14:1), EC 1.1.1.100
   H+ + NADPH + 3-oxo-cis-myristol-7-eoyl-[acyl-carrier protein] ⇌ NADP + (R)-3-hydroxy-cis-myristol-7-eoyl-[acyl-carrier protein]  (cytosol)
   Genes: QQR32060_1

37. 3-hydroxyacyl-[acyl-carrier-protein] dehydratase (n-C14:1), EC 4.2.1.59, 4.2.1.58, 4.2.1.60, 4.2.1.61
   (R)-3-hydroxy-cis-myristol-7-eoyl-[acyl-carrier protein] → H2O + trans-3-cis-7-myristoleoyl-[acyl-carrier protein]  (cytosol)

38. 3-oxoacyl-[acyl-carrier-protein] synthase (n-C16:1), EC 2.3.1.179, 2.3.1.41
   H+ + Malonyl-acyl-carrierprotein- + Tetradecenoyl-ACP → CO2 + ACP + 3-oxo-cis-palm-9-eoyl-[acyl-carrier protein]  (cytosol)
   Genes: QQR28498_1

39. 3-oxoacyl-[acyl-carrier-protein] reductase (n-C16:1), EC 1.1.1.100
   H+ + NADPH + 3-oxo-cis-palm-9-eoyl-[acyl-carrier protein] ⇌ NADP + (R)-3-hydroxy-cis-palm-9-eoyl-[acyl-carrier protein]  (cytosol)
   Genes: QQR32060_1

40. 3-hydroxyacyl-[acyl-carrier-protein] dehydratase (n-C16:1), EC 4.2.1.59, 4.2.1.58, 4.2.1.60, 4.2.1.61
   (R)-3-hydroxy-cis-palm-9-eoyl-[acyl-carrier protein] → H2O + trans-3-cis-9-palmitoleoyl-[acyl-carrier protein]  (cytosol)

41. 3-oxoacyl-[acyl-carrier-protein] synthase (n-C18:0), EC 2.3.1.179, 2.3.1.41
   H+ + Malonyl-acyl-carrierprotein- + Palmitoyl-ACP → CO2 + ACP + 3-Oxooctadecanoyl-[acyl-carrier protein]  (cytosol)
   Genes: QQR28498_1

42. 3-oxoacyl-[acyl-carrier-protein] reductase (n-C18:0), EC 1.1.1.100
   H+ + NADPH + 3-Oxooctadecanoyl-[acyl-carrier protein] ⇌ NADP + R-3-Hydroxyoctadecanoyl-acyl-carrierprotein-  (cytosol)
   Genes: QQR32060_1

43. 3-hydroxyacyl-[acyl-carrier-protein] dehydratase (n-C18:0), EC 4.2.1.59, 4.2.1.58, 4.2.1.60, 4.2.1.61
   R-3-Hydroxyoctadecanoyl-acyl-carrierprotein- → H2O + trans-octadec-2-enoyl-[acyl-carrier protein]  (cytosol)

44. 3-oxoacyl-[acyl-carrier-protein] synthase (n-C18:1), EC 2.3.1.179, 2.3.1.41
   H+ + Malonyl-acyl-carrierprotein- + Hexadecenoyl-ACP → CO2 + ACP + 3-oxo-cis-vacc-11-enoyl-[acyl-carrier protein]  (cytosol)
   Genes: QQR28498_1

45. 3-oxoacyl-[acyl-carrier-protein] reductase (n-C18:1), EC 1.1.1.100
   H+ + NADPH + 3-oxo-cis-vacc-11-enoyl-[acyl-carrier protein] ⇌ NADP + (R)-3-hydroxy-cis-vacc-11-enoyl-[acyl-carrier protein]  (cytosol)
   Genes: QQR32060_1

46. 3-hydroxyacyl-[acyl-carrier-protein] dehydratase (n-C18:1), EC 4.2.1.59, 4.2.1.58, 4.2.1.60, 4.2.1.61
   (R)-3-hydroxy-cis-vacc-11-enoyl-[acyl-carrier protein] → H2O + trans-3-cis-11-vacceoyl-[acyl-carrier protein]  (cytosol)

47. fatty-acyl-ACP hydrolase, EC 3.1.2.14
   H2O + Decanoyl-ACP → H+ + ACP + Decanoate  (cytosol)

48. fatty-acid--CoA ligase (decanoate), peroxisomal, EC 6.2.1.2, 6.2.1.3
   ATP + CoA + Decanoate → H+ + AMP + PPi + Decanoyl-CoA  (cytosol)
   Genes: QQR29184_1

49. fatty-acyl-ACP hydrolase, EC 3.1.2.14
   H2O + Myristoyl-ACP → H+ + ACP + Myristic acid  (cytosol)

50. acyl-coenzyme A ligase, EC 6.2.1.2, 6.2.1.3
   ATP + CoA + Myristic acid → H+ + AMP + PPi + Myristoyl-CoA  (cytosol)
   Genes: QQR29184_1

51. fatty-acyl-ACP hydrolase, EC 3.1.2.14
   H2O + Octanoyl-ACP → H+ + ACP + octanoate  (cytosol)

52. octanoyl-CoA ligase, EC 6.2.1.2, 6.2.1.3
   ATP + CoA + octanoate → H+ + AMP + PPi + Octanoyl-CoA  (cytosol)
   Genes: QQR29184_1

53. fatty-acid-CoA ligase (decanoate transport via vectoral Co-A coupling), EC 6.2.1.2, 6.2.1.3
   ATP [cytosol] + CoA [cytosol] + H+ [extracellular space] + Decanoate [extracellular space] → 2 H+ [cytosol] + AMP [cytosol] + PPi [cytosol] + Decanoyl-CoA [cytosol]
   Genes: QQR29184_1

54. fatty-acid-CoA ligase (dodecanoate transport via vectoral Co-A coupling), EC 6.2.1.2, 6.2.1.3
   ATP [cytosol] + CoA [cytosol] + H+ [extracellular space] + ddca [extracellular space] → 2 H+ [cytosol] + AMP [cytosol] + PPi [cytosol] + Lauroyl-CoA [cytosol]
   Genes: QQR29184_1

55. fatty-acid-CoA ligase (tetradecanoate transport via vectoral Co-A coupling), EC 6.2.1.2, 6.2.1.3
   ATP [cytosol] + CoA [cytosol] + H+ [extracellular space] + Myristic acid [extracellular space] → 2 H+ [cytosol] + AMP [cytosol] + PPi [cytosol] + Myristoyl-CoA [cytosol]
   Genes: QQR29184_1

56. fatty-acid-CoA ligase (tetradecenoate transport via vectoral Co-A coupling), EC 6.2.1.2, 6.2.1.3
   ATP [cytosol] + CoA [cytosol] + H+ [extracellular space] + tetradecenoate [extracellular space] → H+ [cytosol] + AMP [cytosol] + PPi [cytosol] + Tetradecenoyl-CoA [cytosol]
   Genes: QQR29184_1

57. fatty-acid-CoA ligase (hexadecanoate transport via vectoral Co-A coupling), EC 6.2.1.2, 6.2.1.3
   ATP [cytosol] + CoA [cytosol] + H+ [extracellular space] + Palmitate [extracellular space] → 2 H+ [cytosol] + AMP [cytosol] + PPi [cytosol] + Palmitoyl-CoA [cytosol]
   Genes: QQR29184_1

58. fatty-acid-CoA ligase (hexadecenoate transport via vectoral Co-A coupling), EC 6.2.1.2, 6.2.1.3
   ATP [cytosol] + CoA [cytosol] + H+ [extracellular space] + hexadecenoate [extracellular space] → H+ [cytosol] + AMP [cytosol] + PPi [cytosol] + Hexadecenoyl-CoA [cytosol]
   Genes: QQR29184_1

59. fatty-acid-CoA ligase (octadecanoate transport via vectoral Co-A coupling), EC 6.2.1.2, 6.2.1.3
   ATP [cytosol] + CoA [cytosol] + H+ [extracellular space] + ocdca [extracellular space] → 2 H+ [cytosol] + AMP [cytosol] + PPi [cytosol] + strcoa [cytosol]
   Genes: QQR29184_1

60. fatty-acid-CoA ligase (octadecenoate transport via vectoral Co-A coupling), EC 6.2.1.2, 6.2.1.3
   ATP [cytosol] + CoA [cytosol] + H+ [extracellular space] + octadecenoate [extracellular space] → H+ [cytosol] + AMP [cytosol] + PPi [cytosol] + Octadecenoyl-CoA [cytosol]
   Genes: QQR29184_1

61. fatty-acid-CoA ligase (hexanoate transport via vectoral Co-A coupling), EC 6.2.1.2, 6.2.1.3
   ATP [cytosol] + CoA [cytosol] + H+ [extracellular space] + Hexanoate [extracellular space] → 2 H+ [cytosol] + AMP [cytosol] + PPi [cytosol] + Hexanoyl-CoA [cytosol]
   Genes: QQR29184_1

62. fatty-acid-CoA ligase (octanoate transport via vectoral Co-A coupling), EC 6.2.1.2, 6.2.1.3
   ATP [cytosol] + CoA [cytosol] + H+ [extracellular space] + octanoate [extracellular space] → 2 H+ [cytosol] + AMP [cytosol] + PPi [cytosol] + Octanoyl-CoA [cytosol]
   Genes: QQR29184_1

63. fatty-acid--CoA ligase (octadecynoate), EC 6.2.1.2, 6.2.1.3
   ATP + CoA + octadecynoate → AMP + PPi + Octadecynoyl-CoA  (cytosol)
   Genes: QQR29184_1

64. fatty-acyl-ACP hydrolase, EC 3.1.2.14
   H2O + Octadecanoyl-ACP → H+ + ACP + ocdca  (cytosol)

65. acyl-coenzyme A ligase, EC 6.2.1.2, 6.2.1.3
   ATP + CoA + ocdca → H+ + AMP + PPi + strcoa  (cytosol)
   Genes: QQR29184_1

66. fatty-acid--CoA ligase (Iso-C16:1), EC 6.2.1.2, 6.2.1.3
   ATP + CoA + Fatty acid (Iso-C16:1) ⇌ H+ + AMP + PPi + Iso-C16:1 CoA  (cytosol)
   Genes: QQR29184_1

67. fatty-acid--CoA ligase (anteiso-C17:1), EC 6.2.1.2, 6.2.1.3
   ATP + CoA + Fatty acid (Anteiso-C17:1) ⇌ H+ + AMP + PPi + Anteiso-C17:1 CoA  (cytosol)
   Genes: QQR29184_1

68. fatty-acid--CoA ligase (Iso-C17:1), EC 6.2.1.2, 6.2.1.3
   ATP + CoA + Fatty acid (Iso-C17:1) ⇌ H+ + AMP + PPi + Iso-C17:1 CoA  (cytosol)
   Genes: QQR29184_1

69. fatty-acid--CoA ligase (Iso-C14:0), EC 6.2.1.2, 6.2.1.3
   ATP + CoA + fa1 → AMP + PPi + Iso-C14:0 CoA  (cytosol)
   Genes: QQR29184_1

70. fatty-acid--CoA ligase (anteiso-C15:0), EC 6.2.1.2, 6.2.1.3
   ATP + CoA + fa4 → AMP + PPi + Anteiso-C15:0 CoA  (cytosol)
   Genes: QQR29184_1

71. fatty-acid--CoA ligase (Iso-C15:0), EC 6.2.1.2, 6.2.1.3
   ATP + CoA + fa3 → AMP + PPi + Iso-C15:0 CoA  (cytosol)
   Genes: QQR29184_1

72. fatty-acid--CoA ligase (Iso-C16:0), EC 6.2.1.2, 6.2.1.3
   ATP + CoA + fa6 → AMP + PPi + Iso-C16:0 CoA  (cytosol)
   Genes: QQR29184_1

73. fatty-acid--CoA ligase (Iso-C17:0), EC 6.2.1.2, 6.2.1.3
   ATP + CoA + fa11 → AMP + PPi + Iso-C17:0 CoA  (cytosol)
   Genes: QQR29184_1

74. acyl coa transferase (c18:1(c9)), EC 6.2.1.2, 6.2.1.3
   ATP + CoA + Oleate → H+ + AMP + PPi + cis-octadec-9-enoyl-coa  (cytosol)
   Genes: QQR29184_1

75. b-ketoacyl synthetase (Iso-C14:0), EC 2.3.1.179, 2.3.1.41
   12 H+ + 8 NADPH + 4 Malonyl-acyl-carrierprotein- + Iso-C6:0 ACP → 4 CO2 + 4 H2O + 8 NADP + 4 ACP + Iso-C14:0 ACP  (cytosol)
   Genes: QQR28498_1

76. b-ketoacyl synthetase (Iso-C15:0), EC 2.3.1.179, 2.3.1.41
   12 H+ + 8 NADPH + 4 Malonyl-acyl-carrierprotein- + Iso-C7:0 ACP → 4 CO2 + 4 H2O + 8 NADP + 4 ACP + iso-C15:0 ACP  (cytosol)
   Genes: QQR28498_1

77. b-ketoacyl synthetase (C15:0), EC 2.3.1.179, 2.3.1.41
   15 H+ + 10 NADPH + 5 Malonyl-acyl-carrierprotein- + Fatty Acid (n-C5:0 ACP) → 5 CO2 + 5 H2O + 10 NADP + 5 ACP + pentadecanoyl-ACP (n-C15:0ACP)  (cytosol)
   Genes: QQR28498_1

78. b-ketoacyl synthetase (Iso-C16:0), EC 2.3.1.179, 2.3.1.41
   15 H+ + 10 NADPH + 5 Malonyl-acyl-carrierprotein- + Iso-C6:0 ACP → 5 CO2 + 5 H2O + 10 NADP + 5 ACP + Iso-C16:0 ACP  (cytosol)
   Genes: QQR28498_1

79. b-ketoacyl synthetase (C17:0), EC 2.3.1.179, 2.3.1.41
   18 H+ + 12 NADPH + 6 Malonyl-acyl-carrierprotein- + Fatty Acid (n-C5:0 ACP) → 6 CO2 + 6 H2O + 12 NADP + 6 ACP + heptadecanoyl-ACP (n-C17:0ACP)  (cytosol)
   Genes: QQR28498_1

80. MALONYL-ACPDECARBOX-RXN, EC 2.3.1.179, 2.3.1.41
   H+ + Malonyl-acyl-carrierprotein- → CO2 + Acetyl-ACP  (cytosol)
   Genes: QQR28498_1

81. Acyl-[acyl-carrier-protein]:malonyl-[acyl-carrier-protein] C-acyltransferase (decarboxylating), EC 2.3.1.179, 2.3.1.41
   H+ + Malonyl-acyl-carrierprotein- + Acetyl-ACP → CO2 + Acetoacetyl-ACP + ACP  (cytosol)
   Genes: QQR28498_1 or QQR28501_1 or QQR29184_1

82. RXN-9548, EC 3.1.2.14
   H2O + Stearoyl-[acyl-carrier protein] → H+ + ACP + ocdca  (cytosol)